Lactobacillus sp. HMSC25A02 (Tjmoutinho/Lactobacillus): Riboflavin metabolism
Organism: Lactobacillus sp. HMSC25A02
3 reactions and 2 genes.
The model file names no subsystems; reactions are grouped by the subsystem or pathway that their identifiers have in BiGG, VMH, KEGG or MetaCyc, so a group may be only a fragment of its pathway.

1. ATP:riboflavin 5'-phosphotransferase, EC 2.7.1.26
   ATP + Riboflavin <-> ADP + FMN + H+  (cytosol)
   Genes: 1581063_._3_._peg_._1334 and 1581063_._3_._peg_._1334

2. ATP:FMN adenylyltransferase, EC 2.7.7.2
   ATP + FMN -> PPi + FAD  (cytosol)
   Genes: 1581063_._3_._peg_._1334 and 1581063_._3_._peg_._1334

3. 2,5-Diamino-6-hydroxy-4-(5-phosphoribosylamino)-pyrimidine 2-aminohydrolase, EC 3.5.4.26
   H2O + H+ + 2,5-Diamino-6-(5'-phosphoribosylamino)-4-pyrimidineone -> NH3 + 5-Amino-6--5-phosphoribosylaminouracil  (cytosol)
   Genes: 1581063_._3_._peg_._2855